One subsystem of SRR9220267.asm1 (Gibbons-Lab/2021_microbiome_course_data), a genome-scale metabolic model of an organism or community that the file does not name: 18 reactions and 10 genes.
The model file names no subsystems; reactions are grouped by the subsystem or pathway that their identifiers have in BiGG, VMH, KEGG or MetaCyc, so a group may be only a fragment of its pathway.

1. Ampicilin  transport out via proton antiport TtgABC system  cytoplasmexternal
   Ampicillin [cytosol] + H+ [periplasm] -> Ampicillin [extracellular space] + H+ [cytosol]
   Genes: (k141_156_10 and k141_252_17 and k141_252_18) or (k141_68_28 and k141_68_29 and k141_68_30)

2. Ampicilin  transport out via proton antiport TtgABC system  periplasmexternal
   Ampicillin [periplasm] + H+ [periplasm] -> Ampicillin [extracellular space] + H+ [cytosol]
   Genes: (k141_156_10 and k141_252_17 and k141_252_18) or (k141_68_28 and k141_68_29 and k141_68_30)

3. Chloramphenicol extrusion
   Chloramphenicol [cytosol] + H+ [periplasm] -> Chloramphenicol [extracellular space] + H+ [cytosol]
   Genes: (k141_156_10 and k141_252_17 and k141_252_18) or (k141_68_28 and k141_68_29 and k141_68_30)

4. Chloramphenicol extrusion via ABC system
   ATP [cytosol] + Chloramphenicol [cytosol] + H2O [cytosol] -> ADP [cytosol] + Chloramphenicol [extracellular space] + H+ [cytosol] + Phosphate [cytosol]
   Genes: k141_251_10

5. Formaldehyde extrusion pump
   Formaldehyde [cytosol] + H+ [periplasm] -> Formaldehyde [extracellular space] + H+ [cytosol]
   Genes: k141_168_18 and k141_252_18

6. Formaldehyde extrusion  pp
   Formaldehyde [cytosol] + H+ [periplasm] -> Formaldehyde [periplasm] + H+ [cytosol]
   Genes: k141_93_19

7. Indole transport out via proton antiport  cytosolexternal
   H+ [periplasm] + Indole [cytosol] -> H+ [cytosol] + Indole [extracellular space]
   Genes: (k141_156_10 and k141_252_17 and k141_252_18) or (k141_68_28 and k141_68_29 and k141_68_30)

8. Indole transport out via proton antiport  periplasmexternal
   H+ [periplasm] + Indole [periplasm] -> H+ [cytosol] + Indole [extracellular space]
   Genes: (k141_156_10 and k141_252_17 and k141_252_18) or (k141_68_28 and k141_68_29 and k141_68_30)

9. M xylene  transport out via proton antiport  cytosolexternal
   H+ [periplasm] + M-Xylene [cytosol] -> H+ [cytosol] + M-Xylene [extracellular space]
   Genes: (k141_156_10 and k141_252_17 and k141_252_18) or (k141_68_28 and k141_68_29 and k141_68_30)

10. M xylene transport out via proton antiport  periplasmexternal
   H+ [periplasm] + M-Xylene [periplasm] -> H+ [cytosol] + M-Xylene [extracellular space]
   Genes: (k141_156_10 and k141_252_17 and k141_252_18) or (k141_68_28 and k141_68_29 and k141_68_30)

11. Phenylethanol extrusiont via ABC system
   ATP [cytosol] + H2O [cytosol] + Phenylethyl alcohol [cytosol] -> ADP [cytosol] + H+ [cytosol] + Phenylethyl alcohol [extracellular space] + Phosphate [cytosol]
   Genes: k141_251_10

12. P xylene  transport out via proton antiport  cytosolexternal
   H+ [periplasm] + P-methyltoluene [cytosol] -> H+ [cytosol] + P-methyltoluene [extracellular space]
   Genes: (k141_156_10 and k141_252_17 and k141_252_18) or (k141_68_28 and k141_68_29 and k141_68_30)

13. P xylene transport out via proton antiport  periplasmexternal
   H+ [periplasm] + P-methyltoluene [periplasm] -> H+ [cytosol] + P-methyltoluene [extracellular space]
   Genes: (k141_156_10 and k141_252_17 and k141_252_18) or (k141_68_28 and k141_68_29 and k141_68_30)

14. Toluene  transport out via proton antiport  cytosolexternal
   H+ [periplasm] + Toluene [cytosol] -> H+ [cytosol] + Toluene [extracellular space]
   Genes: (k141_156_10 and k141_252_17 and k141_252_18) or (k141_68_28 and k141_68_29 and k141_68_30)

15. Toluene  transport out via proton antiport  cytosolperiplasm
   H+ [periplasm] + Toluene [cytosol] -> H+ [cytosol] + Toluene [periplasm]
   Genes: k141_268_40

16. Toluene transport out via proton antiport  periplasmexternal
   H+ [periplasm] + Toluene [periplasm] -> H+ [cytosol] + Toluene [extracellular space]
   Genes: (k141_156_10 and k141_252_17 and k141_252_18) or (k141_68_28 and k141_68_29 and k141_68_30)

17. Tetracycline transport via TtgABC  system
   H+ [periplasm] + Tetracycline [cytosol] -> H+ [cytosol] + Tetracycline [extracellular space]
   Genes: (k141_156_10 and k141_252_17 and k141_252_18) or (k141_68_28 and k141_68_29 and k141_68_30)

18. Tetracycline Efflux  MSF
   H+ [periplasm] + Tetracycline [cytosol] -> H+ [cytosol] + Tetracycline [periplasm]
   Genes: k141_268_40

Subsystem: Transport, solvent extrusion